Sulfur metabolism - Burkholderia pseudomallei 1106a
KEGG pathway bpl00920
Organism: Burkholderia pseudomallei 1106a (Prokaryotes > Bacteria > Betaproteobacteria > Burkholderia)
The steps and any description are KEGG's general ones. This genome's genes are matched to them by orthology.
Only part of this genome's gene assignments is listed here.
Class: Metabolism > Energy metabolism

## Assimilatory sulfate reduction, sulfate => H2S (module M00176, complete in this genome)
1) Sulfate <=> Adenylyl sulfate. ATP + Sulfate <=> Diphosphate + Adenylyl sulfate (R00529, EC 2.7.7.4). Catalysed by sulfate adenylyltransferase subunit 1: cysN (BURPS1106A_1017); sulfate adenylyltransferase subunit 2: cysD (BURPS1106A_1016), cysD (BURPS1106A_2563).
2) Adenylyl sulfate => 3'-Phosphoadenylyl sulfate. ATP + Adenylyl sulfate <=> ADP + 3'-Phosphoadenylyl sulfate (R00509, EC 2.7.1.25). Catalysed by adenylylsulfate kinase: cysC (BURPS1106A_2056), cysC (BURPS1106A_2580), cysC (BURPS1106A_2733), cysC (BURPS1106A_A2619).
3) 3'-Phosphoadenylyl sulfate => Sulfite. Thioredoxin + 3'-Phosphoadenylyl sulfate <=> Thioredoxin disulfide + Sulfite + Adenosine 3',5'-bisphosphate (R02021, EC 1.8.4.8). Catalysed by phosphoadenosine phosphosulfate reductase: BURPS1106A_1015.
4) Sulfite <=> Hydrogen sulfide. Reaction R00858 or R00859.

## Dimethylsulfoniopropionate (DMSP) degradation, demethylation pathway, DMSP => methanethiol (module M00990, partly present)
1) S,S-Dimethyl-beta-propiothetin => 3-(Methylthio)propanoate. Reaction R10333.
2) 3-(Methylthio)propanoate => 3-(Methylthio)propanoyl-CoA. ATP + 3-(Methylthio)propanoate + CoA <=> AMP + Diphosphate + 3-(Methylthio)propanoyl-CoA (R10820, EC 6.2.1.44). Catalysed by 3-(methylthio)propionyl---CoA ligase: BURPS1106A_2335.
3) 3-(Methylthio)propanoyl-CoA => 3-(Methylthio)acryloyl-CoA. 3-(Methylthio)propanoyl-CoA + Acceptor <=> 3-(Methylthio)acryloyl-CoA + Reduced acceptor (R11130, EC 1.3.99.41). Catalysed by 3-(methylsulfanyl)propanoyl-CoA dehydrogenase: BURPS1106A_2926.
4) 3-(Methylthio)acryloyl-CoA => Methanethiol + Acetaldehyde. Reaction R10936.

## Further reactions
L-Serine => O-Acetyl-L-serine. L-Serine + Acetyl-CoA <=> O-Acetyl-L-serine + CoA (R00586, EC 2.3.1.30). Catalysed by serine O-acetyltransferase: cysE (BURPS1106A_2602), BURPS1106A_A0049, BURPS1106A_A1821.
O-Succinyl-L-homoserine + Hydrogen sulfide => Succinate + L-Homocysteine. O-Succinyl-L-homoserine + Hydrogen sulfide <=> L-Homocysteine + Succinate (R01288, EC 2.5.1.-). Catalysed by O-succinylhomoserine sulfhydrylase: metZ (BURPS1106A_A2299).
Sulfite => Sulfate. Sulfite + Quinone + H2O <=> Sulfate + Hydroquinone (R11487, EC 1.8.5.6). Catalysed by sulfite dehydrogenase (quinone) subunit SoeC: BURPS1106A_A3108.
Thiosulfate => Sulfite. Thiosulfate + Cyanide ion <=> Sulfite + Thiocyanate (R01931, EC 2.8.1.1). Catalysed by thiosulfate/3-mercaptopyruvate sulfurtransferase: BURPS1106A_A2397.
L-Homoserine => O-Succinyl-L-homoserine. Succinyl-CoA + L-Homoserine <=> CoA + O-Succinyl-L-homoserine (R01777, EC 2.3.1.46). Catalysed by homoserine O-acetyltransferase/O-succinyltransferase: metX (BURPS1106A_0192).
Alkanesulfonate => Sulfite. Alkanesulfonate + Reduced FMN + Oxygen <=> Aldehyde + FMN + Sulfite + H2O (R07210, EC 1.14.14.5). Catalysed by alkanesulfonate monooxygenase: msuD (BURPS1106A_1836).
Methanesulfonic acid => Sulfite. Methanesulfonic acid + Reduced FMN + Oxygen <=> FMN + Sulfite + H2O + Formaldehyde (R10206, EC 1.14.14.34, 1.14.14.5). Catalysed by alkanesulfonate monooxygenase: msuD.

## Other genes on the map
cysA (BURPS1106A_1864): sulfate/thiosulfate transport system ATP-binding protein [K02045; EC 7.3.2.3]
cysT (BURPS1106A_1862): sulfate/thiosulfate transport system permease protein [K02046]
cysW (BURPS1106A_1863): sulfate/thiosulfate transport system permease protein [K02047]
tauB (BURPS1106A_A2134): taurine transport system ATP-binding protein [K10831; EC 7.6.2.7]
tauA (BURPS1106A_A2135): taurine transport system substrate-binding protein [K15551]
tauC (BURPS1106A_A2133): taurine transport system permease protein [K15552]
BURPS1106A_0040: ABC transporter, permease protein [K15554]

## Modules complete in this genome
Assimilatory sulfate reduction, sulfate => H2S (M00176)
